One subsystem of AGORA 1.03 Acidaminococcus fermentans DSM 20731, a genome-scale metabolic model of Acidaminococcus fermentans DSM 20731: 14 reactions and 16 genes.

1. aspartate kinase, irreversible
   L-aspartate(1-) + ATP -> 4-Phospho-L-aspartate + ADP  (cytosol)
   Genes: 591001.3.peg.1167

2. aspartate-semialdehyde dehydrogenase, EC 1.2.1.11
   L-Aspartate 4-semialdehyde + NADP+ + phosphate <-> 4-Phospho-L-aspartate + H+ + NADPH  (cytosol)
   Genes: 591001.3.peg.1168

3. choline dehydrogenase, EC 1.1.1, 1.1.1.1
   Choline + NAD+ -> betaine aldehyde + H+ + NADH  (cytosol)
   Genes: g.2555.peg.1706

4. glycine cleavage complex, EC 2.1.2.10
   S-Aminomethyldihydrolipoylprotein + 5,6,7,8-Tetrahydrofolate -> Dihydrolipolprotein + 5,10-Methylenetetrahydrofolate + Ammonium  (cytosol)
   Genes: g.2555.peg.560

5. Glycine Hydroxymethyltransferase, Reversible, EC 2.1.2.1
   L-serine + 5,6,7,8-Tetrahydrofolate <-> Glycine + H2O + 5,10-Methylenetetrahydrofolate  (cytosol)
   Genes: 591001.3.peg.452

6. homoserine dehydrogenase (NADH)
   L-homoserine + NAD+ <-> L-Aspartate 4-semialdehyde + H+ + NADH  (cytosol)
   Genes: 591001.3.peg.1206

7. homoserine dehydrogenase (NADPH), EC 1.1.1.3
   L-homoserine + NADP+ <-> L-Aspartate 4-semialdehyde + H+ + NADPH  (cytosol)
   Genes: 591001.3.peg.1206

8. homoserine kinase, EC 2.7.1.39
   ATP + L-homoserine -> ADP + H+ + O-phosphonato-L-homoserine(2-)  (cytosol)
   Genes: 591001.3.peg.1205

9. Threonine Synthase, EC 4.2.3.1
   H2O + O-phosphonato-L-homoserine(2-) -> phosphate + L-threonine  (cytosol)
   Genes: 591001.3.peg.1516

10. Threonine aldolase
   L-threonine -> acetaldehyde + Glycine  (cytosol)
   Genes: 591001.3.peg.702

11. L-Threonine Deaminase, EC 4.3.1.19
   L-threonine -> 2-Oxobutanoate + Ammonium  (cytosol)
   Genes: 591001.3.peg.1427

12. 3-Phospho-D-glycerateNAD+ 2-oxidoreductase
   3-Phospho-D-glycerate + NAD+ <-> 3-phosphonatooxypyruvate(3-) + H+ + NADH  (cytosol)
   Genes: 591001.3.peg.1503 or 591001.3.peg.2025 or 591001.3.peg.2030 or 591001.3.peg.71 or 591001.3.peg.76

13. Phosphoserine Transaminase, EC 2.6.1.52
   3-phosphonatooxypyruvate(3-) + L-glutamate(1-) -> 2-Oxoglutarate + O-Phospho-L-serine  (cytosol)
   Genes: 591001.3.peg.236

14. Phosphoserine Phosphatase (L-Serine), EC 3.1.3.3
   H2O + O-Phospho-L-serine -> phosphate + L-serine  (cytosol)

Genes: 591001.3.peg.1168, 591001.3.peg.1167, g.2555.peg.1706, g.2555.peg.560, 591001.3.peg.452, 591001.3.peg.1206, 591001.3.peg.1205, 591001.3.peg.1503, 591001.3.peg.2025, 591001.3.peg.2030, 591001.3.peg.71, 591001.3.peg.76, 591001.3.peg.236, 591001.3.peg.702, 591001.3.peg.1427, 591001.3.peg.1516

Subsystem: Glycine, serine, alanine, and threonine metabolism